# Cardiolipin Biosynthesis CL(i-13:0/14:0/i-22:0/i-22:0) (SMP0231637)

Organism: Homo sapiens
Category: Metabolite Pathway / Metabolic

## Summary
Cardiolipin (CL) is an important component of the inner mitochondrial membrane where it constitutes about 20% of the total lipid composition. It is essential for the optimal function of numerous enzymes that are involved in mitochondrial energy metabolism (Wikipedia). Cardiolipin biosynthesis occurs mainly in the mitochondria, but there also exists an alternative synthesis route for CDP-diacylglycerol that takes place in the endoplasmic reticulum. This second route may supplement this pathway. All membrane-localized enzymes are coloured dark green in the image. First, dihydroxyacetone phosphate (or glycerone phosphate) from glycolysis is used by the cytosolic enzyme glycerol-3-phosphate dehydrogenase [NAD(+)] to synthesize sn-glycerol 3-phosphate. Second, the mitochondrial outer membrane enzyme glycerol-3-phosphate acyltransferase esterifies an acyl-group to the sn-1 position of sn-glycerol 3-phosphate to form 1-acyl-sn-glycerol 3-phosphate (lysophosphatidic acid or LPA). Third, the enzyme 1-acyl-sn-glycerol-3-phosphate acyltransferase converts LPA into phosphatidic acid (PA or 1,2-diacyl-sn-glycerol 3-phosphate) by esterifying an acyl-group to the sn-2 position of the glycerol backbone. PA is then transferred to the inner mitochondrial membrane to continue cardiolipin synthesis. Fourth, magnesium-dependent phosphatidate cytidylyltransferase catalyzes the conversion of PA into CDP-diacylglycerol. Fifth, CDP-diacylglycerol--glycerol-3-phosphate 3-phosphatidyltransferase synthesizes phosphatidylglycerophosphate (PGP). Sixth, phosphatidylglycerophosphatase and protein-tyrosine phosphatase dephosphorylates PGP to form phosphatidylglycerol (PG). Last, cardiolipin synthase catalyzes the synthesis of cardiolipin by transferring a phosphatidyl group from a second CDP-diacylglycerol to PG. It requires a divalent metal cation cofactor.

## Reactions among these elements
1. Dihydroxyacetone phosphate + NADH => Glycerol 3-phosphate + NAD; enzyme: Glycerol-3-phosphate dehydrogenase [NAD(+)], cytoplasmic (GPD1)
2. Isotridecanoyl-CoA + Glycerol 3-phosphate => Coenzyme A + LysoPA(i-13:0/0:0); enzyme: Glycerol-3-phosphate acyltransferase (GPAM)

## Proteins
Glycerol-3-phosphate dehydrogenase [NAD(+)], cytoplasmic (GPD1, P21695); 1-Acyl-sn-glycerol-3-phosphate acyltransferase epsilon (AGPAT5, Q9NUQ2); Phosphatidate cytidylyltransferase 2 (CDS2, O95674); CDP-diacylglycerol--glycerol-3-phosphate 3-phosphatidyltransferase, mitochondrial (PGS1, Q32NB8); Phosphatidylglycerophosphatase and protein-tyrosine phosphatase 1 (PTPMT1, Q8WUK0); Cardiolipin synthase (CRLS1, Q9UJA2); Glycerol-3-phosphate acyltransferase

## Genes in the diagram
GPAM

## Metabolites
CDP-DG(i-22:0/i-22:0); Coenzyme A; Cytidine monophosphate; Cytidine triphosphate; Dihydroxyacetone phosphate; Glycerol 3-phosphate; Hydrogen Ion; Isotridecanoyl-CoA; LysoPA(i-13:0/0:0); NAD; NADH; PG(16:0/16:0); Phosphate; Pyrophosphate; Tetradecanoyl-CoA ; Water

## References
PMID 16678169, PMID 21173190, PMID 22409430, PMID 18238778, PMID 16460752, PMID 24549054, PMID 7772607, PMID 14702039, PMID 17974005